One subsystem of AGORA2 Cutibacterium acnes HL036PA1, a genome-scale metabolic model of Cutibacterium acnes HL036PA1, version 2.01: 160 reactions and 69 genes (part 2 of 2).

- CTP + H+ + 1,2-ditetradec-7-enoyl-sn-glycerol 3-phosphate -> CDP-1,2-ditetradec-7-enoylglycerol + Diphosphate in the cytosol. CDP-diacylglycerol synthetase (n-C14:1) (EC 2.7.7.41), encoded by HMPREF9604_RS10680 or WP_002516978.1.
- 1-hexadecanoyl-sn-glycerol 3-phosphate + Palmitoyl-ACP (n-C16:0ACP) -> acyl carrier protein + 1,2-dihexadecanoyl-sn-glycerol 3-phosphate in the cytosol. 1-hexadecanoyl-sn-glycerol 3-phosphate O-acyltransferase (n-C16:0) (EC 2.3.1.51), encoded by HMPREF9604_RS06915 or HMPREF9604_RS01115 or HMPREF9604_RS04095 or WP_002515343.1 or WP_002515236.1 or WP_002516511.1 or WP_002516470.1.
- 1-hexadec-9-enoyl-sn-glycerol 3-phosphate + cis-hexadec-9-enoyl-[acyl-carrier protein] (n-C16:1) -> acyl carrier protein + 1,2-dihexadec-9-enoyl-sn-glycerol 3-phosphate in the cytosol. 1-hexadec-7-enoyl-sn-glycerol 3-phosphate O-acyltransferase (n-C16:1) (EC 2.3.1.51), encoded by WP_002516470.1 or WP_002515236.1 or WP_002516511.1 or WP_002515343.1 or HMPREF9604_RS04095 or HMPREF9604_RS01115 or HMPREF9604_RS06915.
- CTP + H+ + 1,2-dihexadec-9-enoyl-sn-glycerol 3-phosphate -> CDP-1,2-dihexadec-9-enoylglycerol + Diphosphate in the cytosol. CDP-diacylglycerol synthetase (n-C16:1) (EC 2.7.7.41), encoded by WP_002516978.1 or HMPREF9604_RS10680.
- 1-octadec-11-enoyl-sn-glycerol 3-phosphate + cis-octadec-11-enoyl-[acyl-carrier protein] (n-C18:1) -> acyl carrier protein + 1,2-dioctadec-11-enoyl-sn-glycerol 3-phosphate in the cytosol. 1-octadec-7-enoyl-sn-glycerol 3-phosphate O-acyltransferase (n-C18:1) (EC 2.3.1.51), encoded by WP_002516470.1 or WP_002516511.1 or WP_002515236.1 or HMPREF9604_RS01115 or HMPREF9604_RS06915 or WP_002515343.1 or HMPREF9604_RS04095.
- CTP + H+ + 1,2-dioctadec-11-enoyl-sn-glycerol 3-phosphate -> CDP-1,2-dioctadec-11-enoylglycerol + Diphosphate in the cytosol. CDP-diacylglycerol synthetase (n-C18:1) (EC 2.7.7.41), encoded by HMPREF9604_RS10680 or WP_002516978.1.
- N-Acyl-L-amino acid + H2O <-> R total + H+ + L-2-Amino acid in the cytosol. N-Acyl-L-amino-acid amidohydrolase, encoded by WP_002515125.1.
- D-Galactosyldiacylglycerol + 2 H2O <-> Galactosylglycerol + 2 R total + 2 H+ in the cytosol. 1,2-Diacyl-3-beta-D-galactosyl-sn-glycerol acylhydrolase, encoded by WP_002516320.1 or WP_002517648.1 or WP_002519630.1.
- ATP + CoA + Pimelate -> AMP + Pimeloyl-CoA + Diphosphate in the cytosol. 6-carboxyhexanoate-CoA ligase (EC 6.2.1.14), no gene assigned.
- 1,2-Diacyl-sn-glycerol (didodecanoyl, n-C12:0) + ATP -> ADP + H+ + 1,2-didodecanoyl-sn-glycerol 3-phosphate in the cytosol. diacylglycerol kinase (n-C12:0) (EC 2.7.1.107), encoded by WP_002516137.1 or WP_002515033.1.
- 1,2-Diacyl-sn-glycerol (ditetradecanoyl, n-C14:0) + ATP -> ADP + H+ + 1,2-ditetradecanoyl-sn-glycerol 3-phosphate in the cytosol. diacylglycerol kinase (n-C14:0) (EC 2.7.1.107), encoded by WP_002515033.1 or WP_002516137.1.
- 1,2-Diacyl-sn-glycerol (ditetradec-7-enoyl, n-C14:1) + ATP -> ADP + H+ + 1,2-ditetradec-7-enoyl-sn-glycerol 3-phosphate in the cytosol. diacylglycerol kinase (n-C14:1) (EC 2.7.1.107), encoded by WP_002515033.1 or WP_002516137.1.
- 1,2-Diacyl-sn-glycerol (dihexadecanoyl, n-C16:0) + ATP -> ADP + H+ + 1,2-dihexadecanoyl-sn-glycerol 3-phosphate in the cytosol. diacylglycerol kinase (n-C16:0) (EC 2.7.1.107), encoded by WP_002516137.1 or WP_002515033.1.
- 1,2-Diacyl-sn-glycerol (dihexadec-9-enoyl, n-C16:1) + ATP -> ADP + H+ + 1,2-dihexadec-9-enoyl-sn-glycerol 3-phosphate in the cytosol. diacylglycerol kinase (n-C16:1) (EC 2.7.1.107), encoded by WP_002515033.1 or WP_002516137.1.
- 1,2-Diacyl-sn-glycerol (dioctadec-11-enoyl, n-C18:1) + ATP -> ADP + H+ + 1,2-dioctadec-11-enoyl-sn-glycerol 3-phosphate in the cytosol. diacylglycerol kinase (n-C18:1) (EC 2.7.1.107), encoded by WP_002516137.1 or WP_002515033.1.
- (2-Aminoethyl)phosphonate + CTP + H+ -> CMP-2-aminoethylphosphonate + Diphosphate in the cytosol. Ethanolamine-Phosphate Cytidylyltransferase (EC 2.7.7.14), encoded by HMPREF9604_RS03575.
- sn-Glycero-3-phosphocholine + H2O -> Choline + Glycerol 3-phosphate + H+ in the cytosol. Glycerophosphodiester Phosphodiesterase (Glycerophosphocholine) (EC 3.1.4.2, 3.1.4.46), encoded by WP_002517875.1 or HMPREF9604_RS00325 or WP_002529907.1 or HMPREF9604_RS01735 or WP_002516074.1.
- Choline + NADP+ <-> betaine aldehyde + H+ + NADPH in the cytosol. Choline dehydrogenase (NADP), encoded by HMPREF9604_RS05520 or HMPREF9604_RS02480 or HMPREF9604_RS10035 or WP_002515577.1 or HMPREF9604_RS07560 or WP_002529727.1.
- cholesterol + Phosphatidylcholine -> lysophosphatidylcholine + cholesterol ester in the cytosol. Phosphatidylcholine:Sterol O-Acyltransferase (EC 2.3.1.43), encoded by HMPREF9604_RS00205 or WP_002525155.1.
- 2-Acyl-Sn-Glycero-3-Phosphocholine <-> lysophosphatidylcholine in the cytosol. Lysolecithin 2,3-acylmutase, encoded by HMPREF9604_RS00500 or WP_002514806.1.
- 1,2-Dianteisopentadecanoyl-sn-glycerol + ATP -> ADP + H+ + 1,2-dianteisopentadecanoyl-sn-glycerol 3-phosphate (12-methyl-tetradecanoyl, anteiso-C15) in the cytosol. anteisopentadecanoyl-Diacylglycerol kinase (EC 2.7.1.107), encoded by WP_002515033.1 or WP_002516137.1.
- 1,2-Diisohexadecanoyl-sn-glycerol + ATP -> ADP + H+ + 1,2-diisohexadecanoyl-sn-glycerol 3-phosphate (14-methyl-pentadecanoyl, iso-C16) in the cytosol. isohexadecanoyl-Diacylglycerol kinase (EC 2.7.1.107), encoded by WP_002516137.1 or WP_002515033.1.
- 1,2-Diisopentadecanoyl-sn-glycerol + ATP -> ADP + H+ + 1,2-diisopentadecanoyl-sn-glycerol 3-phosphate (13-methyl-tetradecanoyl, iso-C15) in the cytosol. isopentadecanoyl-Diacylglycerol kinase (EC 2.7.1.107), encoded by WP_002515033.1 or WP_002516137.1.
- 1,2-Diisotetradecanoyl-sn-glycerol + ATP -> ADP + H+ + 1,2-diisotetradecanoyl-sn-glycerol 3-phosphate (12-methyl-tridecanoyl, iso-C14) in the cytosol. isotetradecanoyl-Diacylglycerol kinase (EC 2.7.1.107), encoded by WP_002516137.1 or WP_002515033.1.
- 1-acyl-sn-glycerol 3-phosphate(2-) + H2O -> laurate + Glycerol 3-phosphate + H+ in the cytosol. Lysophospholipase L1 (2-acylglycerophosphotidate, n-C12:0) (EC 3.1.1.5), encoded by (HMPREF9604_RS06695 or WP_002518388.1 or HMPREF9604_RS04720 or WP_073842121.1 or HMPREF9604_RS04725 or WP_002515422.1) or (HMPREF9604_RS10195 or HMPREF9604_RS06000 or HMPREF9604_RS06005 or HMPREF9604_RS10190).
- 1-tetradecanoyl-sn-glycerol 3-phosphate + H2O -> Glycerol 3-phosphate + H+ + tetradecanoate (n-C14:0) in the cytosol. Lysophospholipase L1 (2-acylglycerophosphotidate, n-C14:0) (EC 3.1.1.5), encoded by (WP_002515422.1 or HMPREF9604_RS04725 or WP_073842121.1 or HMPREF9604_RS04720 or WP_002518388.1 or HMPREF9604_RS06695) or (HMPREF9604_RS10195 or HMPREF9604_RS06000 or HMPREF9604_RS06005 or HMPREF9604_RS10190).
- 1-tetradec-7-enoyl-sn-glycerol 3-phosphate + H2O -> Glycerol 3-phosphate + H+ + tetradecenoate (n-C14:1) in the cytosol. Lysophospholipase L1 (2-acylglycerophosphotidate, n-C14:1) (EC 3.1.1.5), encoded by (HMPREF9604_RS06695 or WP_002518388.1 or HMPREF9604_RS04720 or WP_073842121.1 or HMPREF9604_RS04725 or WP_002515422.1) or (HMPREF9604_RS06005 or HMPREF9604_RS10190 or HMPREF9604_RS10195 or HMPREF9604_RS06000).
- 1-hexadecanoyl-sn-glycerol 3-phosphate + H2O -> Glycerol 3-phosphate + H+ + Hexadecanoate (n-C16:0) in the cytosol. Lysophospholipase L1 (2-acylglycerophosphotidate, n-C16:0) (EC 3.1.1.5), encoded by (HMPREF9604_RS04720 or WP_073842121.1 or WP_002518388.1 or HMPREF9604_RS04725 or WP_002515422.1 or HMPREF9604_RS06695) or (HMPREF9604_RS06000 or HMPREF9604_RS10195 or HMPREF9604_RS10190 or HMPREF9604_RS06005).
- 1-hexadec-9-enoyl-sn-glycerol 3-phosphate + H2O -> Glycerol 3-phosphate + H+ + Hexadecenoate (n-C16:1) in the cytosol. Lysophospholipase L1 (2-acylglycerophosphotidate, n-C16:1) (EC 3.1.1.5), encoded by (HMPREF9604_RS04720 or WP_073842121.1 or WP_002518388.1 or HMPREF9604_RS04725 or WP_002515422.1 or HMPREF9604_RS06695) or (HMPREF9604_RS06000 or HMPREF9604_RS10195 or HMPREF9604_RS10190 or HMPREF9604_RS06005).
- 1-octadec-11-enoyl-sn-glycerol 3-phosphate + H2O -> Glycerol 3-phosphate + H+ + octadecenoate (n-C18:1) in the cytosol. Lysophospholipase L1 (2-acylglycerophosphotidate, n-C18:1) (EC 3.1.1.5), encoded by (WP_002518388.1 or HMPREF9604_RS04720 or WP_073842121.1 or HMPREF9604_RS04725 or WP_002515422.1 or HMPREF9604_RS06695) or (HMPREF9604_RS10190 or HMPREF9604_RS06005 or HMPREF9604_RS06000 or HMPREF9604_RS10195).
- 1-Acyl-sn-glycero-3-phosphoethanolamine (n-C12:0) + H2O -> laurate + sn-Glycero-3-phosphoethanolamine + H+ in the cytosol. Lysophospholipase L1 (2-acylglycerophosphoethanolamine, n-C12:0) (EC 3.1.1.5), encoded by (HMPREF9604_RS06695 or WP_002518388.1 or HMPREF9604_RS04720 or WP_073842121.1 or WP_002515422.1 or HMPREF9604_RS04725) or (HMPREF9604_RS06005 or HMPREF9604_RS10190 or HMPREF9604_RS10195 or HMPREF9604_RS06000).
- sn-Glycero-3-phosphoethanolamine + H2O -> Ethanolamine + Glycerol 3-phosphate + H+ in the cytosol. Glycerophosphodiester phosphodiesterase (Glycerophosphoethanolamine) (EC 3.1.4.46), encoded by WP_002516074.1 or HMPREF9604_RS01735 or WP_002517875.1 or HMPREF9604_RS00325 or WP_002529907.1.
- 1-Acyl-sn-glycero-3-phosphoethanolamine (n-C14:0) + H2O -> sn-Glycero-3-phosphoethanolamine + H+ + tetradecanoate (n-C14:0) in the cytosol. Lysophospholipase L1 (2-acylglycerophosphoethanolamine, n-C14:0) (EC 3.1.1.5), encoded by (HMPREF9604_RS06695 or HMPREF9604_RS04725 or WP_002515422.1 or HMPREF9604_RS04720 or WP_073842121.1 or WP_002518388.1) or (HMPREF9604_RS10195 or HMPREF9604_RS06000 or HMPREF9604_RS06005 or HMPREF9604_RS10190).
- 1-Acyl-sn-glycero-3-phosphoethanolamine (n-C14:1) + H2O -> sn-Glycero-3-phosphoethanolamine + H+ + tetradecenoate (n-C14:1) in the cytosol. Lysophospholipase L1 (2-acylglycerophosphoethanolamine, n-C14:1) (EC 3.1.1.5), encoded by (HMPREF9604_RS04725 or WP_002515422.1 or HMPREF9604_RS04720 or WP_073842121.1 or WP_002518388.1 or HMPREF9604_RS06695) or (HMPREF9604_RS10195 or HMPREF9604_RS06000 or HMPREF9604_RS06005 or HMPREF9604_RS10190).
- 1-Acyl-sn-glycero-3-phosphoethanolamine (n-C16:0) + H2O -> sn-Glycero-3-phosphoethanolamine + H+ + Hexadecanoate (n-C16:0) in the cytosol. Lysophospholipase L1 (2-acylglycerophosphoethanolamine, n-C16:0) (EC 3.1.1.5), encoded by (HMPREF9604_RS06695 or WP_073842121.1 or HMPREF9604_RS04720 or WP_002518388.1 or WP_002515422.1 or HMPREF9604_RS04725) or (HMPREF9604_RS06005 or HMPREF9604_RS10190 or HMPREF9604_RS10195 or HMPREF9604_RS06000).
- 1-Acyl-sn-glycero-3-phosphoethanolamine (n-C16:1) + H2O -> sn-Glycero-3-phosphoethanolamine + H+ + Hexadecenoate (n-C16:1) in the cytosol. Lysophospholipase L1 (2-acylglycerophosphoethanolamine, n-C16:1) (EC 3.1.1.5), encoded by (HMPREF9604_RS06695 or WP_002515422.1 or HMPREF9604_RS04725 or WP_002518388.1 or HMPREF9604_RS04720 or WP_073842121.1) or (HMPREF9604_RS06005 or HMPREF9604_RS10190 or HMPREF9604_RS10195 or HMPREF9604_RS06000).
- 1-Acyl-sn-glycero-3-phosphoethanolamine (n-C18:0) + H2O -> sn-Glycero-3-phosphoethanolamine + H+ + octadecanoate (n-C18:0) in the cytosol. Lysophospholipase L1 (2-acylglycerophosphoethanolamine, n-C18:0) (EC 3.1.1.5), encoded by (HMPREF9604_RS06695 or WP_002515422.1 or HMPREF9604_RS04725 or WP_073842121.1 or HMPREF9604_RS04720 or WP_002518388.1) or (HMPREF9604_RS06005 or HMPREF9604_RS10190 or HMPREF9604_RS10195 or HMPREF9604_RS06000).
- 1-Acyl-sn-glycero-3-phosphoethanolamine (n-C18:1) + H2O -> sn-Glycero-3-phosphoethanolamine + H+ + octadecenoate (n-C18:1) in the cytosol. Lysophospholipase L1 (2-acylglycerophosphoethanolamine, n-C18:1) (EC 3.1.1.5), encoded by (WP_002515422.1 or HMPREF9604_RS04725 or HMPREF9604_RS04720 or WP_073842121.1 or WP_002518388.1 or HMPREF9604_RS06695) or (HMPREF9604_RS06005 or HMPREF9604_RS10190 or HMPREF9604_RS10195 or HMPREF9604_RS06000).
- 1-Acyl-sn-glycero-3-phosphoglycerol (n-C12:0) + H2O -> laurate + Glycerophosphoglycerol + H+ in the cytosol. Lysophospholipase L1 (2-acylglycerophosphoglycerol, n-C12:0) (EC 3.1.1.5), encoded by (HMPREF9604_RS06695 or WP_002518388.1 or WP_073842121.1 or HMPREF9604_RS04720 or HMPREF9604_RS04725 or WP_002515422.1) or (HMPREF9604_RS10190 or HMPREF9604_RS06005 or HMPREF9604_RS06000 or HMPREF9604_RS10195).
- Glycerophosphoglycerol + H2O -> Glycerol 3-phosphate + Glycerol + H+ in the cytosol. Glycerophosphodiester phosphodiesterase (Glycerophosphoglycerol) (EC 3.1.4.46), encoded by WP_002516074.1 or WP_002529907.1 or WP_002517875.1 or HMPREF9604_RS00325 or HMPREF9604_RS01735.
- 1-Acyl-sn-glycero-3-phosphoglycerol (n-C14:0) + H2O -> Glycerophosphoglycerol + H+ + tetradecanoate (n-C14:0) in the cytosol. Lysophospholipase L1 (2-acylglycerophosphoglycerol, n-C14:0) (EC 3.1.1.5), encoded by (HMPREF9604_RS06695 or HMPREF9604_RS04725 or WP_002515422.1 or HMPREF9604_RS04720 or WP_073842121.1 or WP_002518388.1) or (HMPREF9604_RS10190 or HMPREF9604_RS06005 or HMPREF9604_RS06000 or HMPREF9604_RS10195).
- 1-Acyl-sn-glycero-3-phosphoglycerol (n-C14:1) + H2O -> Glycerophosphoglycerol + H+ + tetradecenoate (n-C14:1) in the cytosol. Lysophospholipase L1 (2-acylglycerophosphoglycerol, n-C14:1) (EC 3.1.1.5), encoded by (HMPREF9604_RS06695 or WP_002518388.1 or HMPREF9604_RS04720 or WP_073842121.1 or WP_002515422.1 or HMPREF9604_RS04725) or (HMPREF9604_RS06005 or HMPREF9604_RS10190 or HMPREF9604_RS10195 or HMPREF9604_RS06000).
- 1-Acyl-sn-glycero-3-phosphoglycerol (n-C16:0) + H2O -> Glycerophosphoglycerol + H+ + Hexadecanoate (n-C16:0) in the cytosol. Lysophospholipase L1 (2-acylglycerophosphoglycerol, n-C16:0) (EC 3.1.1.5), encoded by (HMPREF9604_RS06695 or WP_002515422.1 or HMPREF9604_RS04725 or HMPREF9604_RS04720 or WP_073842121.1 or WP_002518388.1) or (HMPREF9604_RS06000 or HMPREF9604_RS10195 or HMPREF9604_RS10190 or HMPREF9604_RS06005).
- 1-Acyl-sn-glycero-3-phosphoglycerol (n-C16:1) + H2O -> Glycerophosphoglycerol + H+ + Hexadecenoate (n-C16:1) in the cytosol. Lysophospholipase L1 (2-acylglycerophosphoglycerol, n-C16:1) (EC 3.1.1.5), encoded by (HMPREF9604_RS04720 or WP_073842121.1 or WP_002518388.1 or HMPREF9604_RS04725 or WP_002515422.1 or HMPREF9604_RS06695) or (HMPREF9604_RS10195 or HMPREF9604_RS06000 or HMPREF9604_RS06005 or HMPREF9604_RS10190).
- 1-Acyl-sn-glycero-3-phosphoglycerol (n-C18:0) + H2O -> Glycerophosphoglycerol + H+ + octadecanoate (n-C18:0) in the cytosol. Lysophospholipase L1 (2-acylglycerophosphoglycerol, n-C18:0) (EC 3.1.1.5), encoded by (HMPREF9604_RS04720 or WP_073842121.1 or WP_002518388.1 or WP_002515422.1 or HMPREF9604_RS04725 or HMPREF9604_RS06695) or (HMPREF9604_RS10190 or HMPREF9604_RS06005 or HMPREF9604_RS06000 or HMPREF9604_RS10195).
- 1-Acyl-sn-glycero-3-phosphoglycerol (n-C18:1) + H2O -> Glycerophosphoglycerol + H+ + octadecenoate (n-C18:1) in the cytosol. Lysophospholipase L1 (2-acylglycerophosphoglycerol, n-C18:1) (EC 3.1.1.5), encoded by (HMPREF9604_RS06695 or WP_002518388.1 or HMPREF9604_RS04720 or WP_073842121.1 or HMPREF9604_RS04725 or WP_002515422.1) or (HMPREF9604_RS10195 or HMPREF9604_RS06000 or HMPREF9604_RS06005 or HMPREF9604_RS10190).
- 2-dodecanoyl-sn-glycerol 3-phosphate + H2O -> laurate + Glycerol 3-phosphate + 2 H+ in the cytosol. Lysophospholipase L2 (2-acylglycerophosphotidate, n-C12:0) (EC 3.1.1.5), encoded by (HMPREF9604_RS04725 or WP_002515422.1 or HMPREF9604_RS04720 or WP_073842121.1 or WP_002518388.1 or HMPREF9604_RS06695) or (HMPREF9604_RS10195 or HMPREF9604_RS06000 or HMPREF9604_RS06005 or HMPREF9604_RS10190).
- 2-tetradecanoyl-sn-glycerol 3-phosphate + H2O -> Glycerol 3-phosphate + 2 H+ + tetradecanoate (n-C14:0) in the cytosol. Lysophospholipase L2 (2-acylglycerophosphotidate, n-C14:0) (EC 3.1.1.5), encoded by (HMPREF9604_RS06695 or WP_002515422.1 or HMPREF9604_RS04725 or WP_073842121.1 or HMPREF9604_RS04720 or WP_002518388.1) or (HMPREF9604_RS06000 or HMPREF9604_RS10195 or HMPREF9604_RS10190 or HMPREF9604_RS06005).
- 2-tetradec-7-enoyl-sn-glycerol 3-phosphate + H2O -> Glycerol 3-phosphate + 2 H+ + tetradecenoate (n-C14:1) in the cytosol. Lysophospholipase L2 (2-acylglycerophosphotidate, n-C14:1) (EC 3.1.1.5), encoded by (HMPREF9604_RS04725 or WP_002515422.1 or HMPREF9604_RS04720 or WP_073842121.1 or WP_002518388.1 or HMPREF9604_RS06695) or (HMPREF9604_RS10190 or HMPREF9604_RS06005 or HMPREF9604_RS06000 or HMPREF9604_RS10195).
- 2-hexadecanoyl-sn-glycerol 3-phosphate + H2O -> Glycerol 3-phosphate + 2 H+ + Hexadecanoate (n-C16:0) in the cytosol. Lysophospholipase L2 (2-acylglycerophosphotidate, n-C16:0) (EC 3.1.1.5), encoded by (HMPREF9604_RS04720 or WP_073842121.1 or WP_002518388.1 or WP_002515422.1 or HMPREF9604_RS04725 or HMPREF9604_RS06695) or (HMPREF9604_RS06005 or HMPREF9604_RS10190 or HMPREF9604_RS10195 or HMPREF9604_RS06000).
- 2-hexadec-9-enoyl-sn-glycerol 3-phosphate + H2O -> Glycerol 3-phosphate + 2 H+ + Hexadecenoate (n-C16:1) in the cytosol. Lysophospholipase L2 (2-acylglycerophosphotidate, n-C16:1) (EC 3.1.1.5), encoded by (WP_002515422.1 or HMPREF9604_RS04725 or WP_073842121.1 or HMPREF9604_RS04720 or WP_002518388.1 or HMPREF9604_RS06695) or (HMPREF9604_RS10195 or HMPREF9604_RS06000 or HMPREF9604_RS06005 or HMPREF9604_RS10190).
- 2-octadecanoyl-sn-glycerol 3-phosphate + H2O -> Glycerol 3-phosphate + 2 H+ + octadecanoate (n-C18:0) in the cytosol. Lysophospholipase L2 (2-acylglycerophosphotidate, n-C18:0) (EC 3.1.1.5), encoded by (HMPREF9604_RS06695 or WP_002518388.1 or HMPREF9604_RS04720 or WP_073842121.1 or HMPREF9604_RS04725 or WP_002515422.1) or (HMPREF9604_RS06000 or HMPREF9604_RS10195 or HMPREF9604_RS10190 or HMPREF9604_RS06005).
- 2-octadec-11-enoyl-sn-glycerol 3-phosphate + H2O -> Glycerol 3-phosphate + 2 H+ + octadecenoate (n-C18:1) in the cytosol. Lysophospholipase L2 (2-acylglycerophosphotidate, n-C18:1) (EC 3.1.1.5), encoded by (WP_002518388.1 or WP_073842121.1 or HMPREF9604_RS04720 or HMPREF9604_RS04725 or WP_002515422.1 or HMPREF9604_RS06695) or (HMPREF9604_RS10195 or HMPREF9604_RS06000 or HMPREF9604_RS06005 or HMPREF9604_RS10190).
- 2-Acyl-sn-glycero-3-phosphoethanolamine (n-C12:0) + H2O -> laurate + sn-Glycero-3-phosphoethanolamine + H+ in the cytosol. Lysophospholipase L2 (2-acylglycerophosphoethanolamine, n-C12:0) (EC 3.1.1.5), encoded by (HMPREF9604_RS06695 or WP_073842121.1 or HMPREF9604_RS04720 or WP_002518388.1 or WP_002515422.1 or HMPREF9604_RS04725) or (HMPREF9604_RS06000 or HMPREF9604_RS10195 or HMPREF9604_RS10190 or HMPREF9604_RS06005).
- 2-Acyl-sn-glycero-3-phosphoethanolamine (n-C14:0) + H2O -> sn-Glycero-3-phosphoethanolamine + H+ + tetradecanoate (n-C14:0) in the cytosol. Lysophospholipase L2 (2-acylglycerophosphoethanolamine, n-C14:0) (EC 3.1.1.5), encoded by (WP_002518388.1 or WP_073842121.1 or HMPREF9604_RS04720 or WP_002515422.1 or HMPREF9604_RS04725 or HMPREF9604_RS06695) or (HMPREF9604_RS06000 or HMPREF9604_RS10195 or HMPREF9604_RS10190 or HMPREF9604_RS06005).
- 2-Acyl-sn-glycero-3-phosphoethanolamine (n-C14:1) + H2O -> sn-Glycero-3-phosphoethanolamine + H+ + tetradecenoate (n-C14:1) in the cytosol. Lysophospholipase L2 (2-acylglycerophosphoethanolamine, n-C14:1) (EC 3.1.1.5), encoded by (HMPREF9604_RS06695 or WP_002515422.1 or HMPREF9604_RS04725 or WP_073842121.1 or HMPREF9604_RS04720 or WP_002518388.1) or (HMPREF9604_RS06005 or HMPREF9604_RS10190 or HMPREF9604_RS10195 or HMPREF9604_RS06000).
- 2-Acyl-sn-glycero-3-phosphoethanolamine (n-C16:0) + H2O -> sn-Glycero-3-phosphoethanolamine + H+ + Hexadecanoate (n-C16:0) in the cytosol. Lysophospholipase L2 (2-acylglycerophosphoethanolamine, n-C16:0) (EC 3.1.1.5), encoded by (HMPREF9604_RS06695 or WP_002518388.1 or HMPREF9604_RS04720 or WP_073842121.1 or WP_002515422.1 or HMPREF9604_RS04725) or (HMPREF9604_RS06005 or HMPREF9604_RS10190 or HMPREF9604_RS10195 or HMPREF9604_RS06000).
- 2-Acyl-sn-glycero-3-phosphoethanolamine (n-C16:1) + H2O -> sn-Glycero-3-phosphoethanolamine + H+ + Hexadecenoate (n-C16:1) in the cytosol. Lysophospholipase L2 (2-acylglycerophosphoethanolamine, n-C16:1) (EC 3.1.1.5), encoded by (HMPREF9604_RS06695 or WP_002515422.1 or HMPREF9604_RS04725 or WP_073842121.1 or HMPREF9604_RS04720 or WP_002518388.1) or (HMPREF9604_RS10195 or HMPREF9604_RS06000 or HMPREF9604_RS06005 or HMPREF9604_RS10190).
- 2-Acyl-sn-glycero-3-phosphoethanolamine (n-C18:0) + H2O -> sn-Glycero-3-phosphoethanolamine + H+ + octadecanoate (n-C18:0) in the cytosol. Lysophospholipase L2 (2-acylglycerophosphoethanolamine, n-C18:0) (EC 3.1.1.5), encoded by (WP_002515422.1 or HMPREF9604_RS04725 or HMPREF9604_RS04720 or WP_073842121.1 or WP_002518388.1 or HMPREF9604_RS06695) or (HMPREF9604_RS10195 or HMPREF9604_RS06000 or HMPREF9604_RS06005 or HMPREF9604_RS10190).
- 2-Acyl-sn-glycero-3-phosphoethanolamine (n-C18:1) + H2O -> sn-Glycero-3-phosphoethanolamine + H+ + octadecenoate (n-C18:1) in the cytosol. Lysophospholipase L2 (2-acylglycerophosphoethanolamine, n-C18:1) (EC 3.1.1.5), encoded by (WP_002518388.1 or WP_073842121.1 or HMPREF9604_RS04720 or HMPREF9604_RS04725 or WP_002515422.1 or HMPREF9604_RS06695) or (HMPREF9604_RS10190 or HMPREF9604_RS06005 or HMPREF9604_RS06000 or HMPREF9604_RS10195).
- 2-Acyl-sn-glycero-3-phosphoglycerol (n-C12:0) + H2O -> laurate + Glycerophosphoglycerol + H+ in the cytosol. Lysophospholipase L2 (2-acylglycerophosphoglycerol, n-C12:0) (EC 3.1.1.5), encoded by (HMPREF9604_RS06695 or HMPREF9604_RS04725 or WP_002515422.1 or WP_002518388.1 or HMPREF9604_RS04720 or WP_073842121.1) or (HMPREF9604_RS10190 or HMPREF9604_RS06005 or HMPREF9604_RS06000 or HMPREF9604_RS10195).
- 2-Acyl-sn-glycero-3-phosphoglycerol (n-C14:0) + H2O -> Glycerophosphoglycerol + H+ + tetradecanoate (n-C14:0) in the cytosol. Lysophospholipase L2 (2-acylglycerophosphoglycerol, n-C14:0) (EC 3.1.1.5), encoded by (HMPREF9604_RS06695 or WP_002515422.1 or HMPREF9604_RS04725 or WP_002518388.1 or HMPREF9604_RS04720 or WP_073842121.1) or (HMPREF9604_RS06005 or HMPREF9604_RS10190 or HMPREF9604_RS10195 or HMPREF9604_RS06000).
- 2-Acyl-sn-glycero-3-phosphoglycerol (n-C14:1) + H2O -> Glycerophosphoglycerol + H+ + tetradecenoate (n-C14:1) in the cytosol. Lysophospholipase L2 (2-acylglycerophosphoglycerol, n-C14:1) (EC 3.1.1.5), encoded by (HMPREF9604_RS04725 or WP_002515422.1 or WP_002518388.1 or WP_073842121.1 or HMPREF9604_RS04720 or HMPREF9604_RS06695) or (HMPREF9604_RS10195 or HMPREF9604_RS06000 or HMPREF9604_RS06005 or HMPREF9604_RS10190).
- 2-Acyl-sn-glycero-3-phosphoglycerol (n-C16:0) + H2O -> Glycerophosphoglycerol + H+ + Hexadecanoate (n-C16:0) in the cytosol. Lysophospholipase L2 (2-acylglycerophosphoglycerol, n-C16:0) (EC 3.1.1.5), encoded by (WP_002515422.1 or HMPREF9604_RS04725 or WP_002518388.1 or HMPREF9604_RS04720 or WP_073842121.1 or HMPREF9604_RS06695) or (HMPREF9604_RS06005 or HMPREF9604_RS10190 or HMPREF9604_RS10195 or HMPREF9604_RS06000).
- 2-Acyl-sn-glycero-3-phosphoglycerol (n-C16:1) + H2O -> Glycerophosphoglycerol + H+ + Hexadecenoate (n-C16:1) in the cytosol. Lysophospholipase L2 (2-acylglycerophosphoglycerol, n-C16:1) (EC 3.1.1.5), encoded by (HMPREF9604_RS04725 or WP_002515422.1 or WP_002518388.1 or HMPREF9604_RS04720 or WP_073842121.1 or HMPREF9604_RS06695) or (HMPREF9604_RS10195 or HMPREF9604_RS06000 or HMPREF9604_RS06005 or HMPREF9604_RS10190).
- 2-Acyl-sn-glycero-3-phosphoglycerol (n-C18:0) + H2O -> Glycerophosphoglycerol + H+ + octadecanoate (n-C18:0) in the cytosol. Lysophospholipase L2 (2-acylglycerophosphoglycerol, n-C18:0) (EC 3.1.1.5), encoded by (HMPREF9604_RS06695 or HMPREF9604_RS04725 or WP_002515422.1 or WP_002518388.1 or HMPREF9604_RS04720 or WP_073842121.1) or (HMPREF9604_RS10190 or HMPREF9604_RS06005 or HMPREF9604_RS06000 or HMPREF9604_RS10195).
- 2-Acyl-sn-glycero-3-phosphoglycerol (n-C18:1) + H2O -> Glycerophosphoglycerol + H+ + octadecenoate (n-C18:1) in the cytosol. Lysophospholipase L2 (2-acylglycerophosphoglycerol, n-C18:1) (EC 3.1.1.5), encoded by (WP_002518388.1 or WP_073842121.1 or HMPREF9604_RS04720 or HMPREF9604_RS04725 or WP_002515422.1 or HMPREF9604_RS06695) or (HMPREF9604_RS10190 or HMPREF9604_RS06005 or HMPREF9604_RS06000 or HMPREF9604_RS10195).
- CTP + O-phosphonatoethanaminium(1-) + H+ -> CDP-ethanolamine(1-) + Diphosphate in the cytosol. Phosphoethanolamine Cytidyltransferase (EC 2.7.7.14), encoded by HMPREF9604_RS03575.
- 1-alkyl 2-acylglycerol + CDP-ethanolamine(1-) + H+ -> 1-alkyl 2-acylglycerol 3-phosphoethanolamine + CMP + H2O in the cytosol. Alkyl Acylglycerol Phosphoethanolamine Transferase, encoded by HMPREF9604_RS03950 or WP_002513927.1.
- S-Adenosyl-L-methionine + O-phosphonatoethanaminium(1-) <-> N-methylethanolaminium phosphate(1-) + S-Adenosyl-L-homocysteine + H+ in the cytosol. S-Adenosyl-L-Methionine:Ethanolamine-Phosphate N-Methyltransferase (EC 2.1.1.103), encoded by WP_002534402.1.
- N-methylethanolaminium phosphate(1-) + CTP + H+ <-> CDP-N-methylethanolamine + Diphosphate in the cytosol. CTP:N-methylethanolamine-phosphate cytidylyltransferase, encoded by WP_002517178.1 or HMPREF9604_RS09130.

Subsystem: Glycerophospholipid metabolism